One subsystem of EMBL GEMs Corynebacterium kroppenstedtii DSM 44385, a genome-scale metabolic model of Corynebacterium kroppenstedtii DSM 44385: 10 reactions and 12 genes.
The model file names no subsystems; reactions are grouped by the subsystem or pathway that their identifiers have in BiGG, VMH, KEGG or MetaCyc, so a group may be only a fragment of its pathway.

1. Alanyl aminopeptidase (cys-gly), EC 3.4.13.18
   Cys-Gly + H2O -> L-Cysteine + Glycine  (cytosol)
   Genes: pepN [WP_012732005_1]

2. Cysteine synthase  Thiosulfate, EC 2.5.1.47, 2.5.1.49, 4.2.99.8
   O-Acetyl-L-serine + Reduced thioredoxin + Thiosulfate <-> Acetate + L-Cysteine + H+ + Sulfite + Oxidized thioredoxin  (cytosol)
   Genes: cysK [WP_012731086_1]

3. Sulfate adenyltransferase, EC 2.7.7.4
   ATP + GTP + H2O + Sulfate -> Adenosine 5'-phosphosulfate + GDP + Phosphate + Diphosphate  (cytosol)
   Genes: tuf [WP_012732455_1] or (CKROP_RS08350 [WP_012732301_1] and cysD [WP_012732302_1])

4. Adenylyl-sulfate kinase, EC 2.7.1.25
   Adenosine 5'-phosphosulfate + ATP -> ADP + H+ + 3'-Phosphoadenylyl sulfate  (cytosol)
   Genes: CKROP_RS00355 [WP_012730754_1] or (CKROP_RS08350 [WP_012732301_1] and cysD [WP_012732302_1])

5. Phosphoadenylyl-sulfate reductase (thioredoxin), EC 1.8.4.8
   3'-Phosphoadenylyl sulfate + Reduced thioredoxin -> 2 H+ + Adenosine 3',5'-bisphosphate + Sulfite + Oxidized thioredoxin  (cytosol)
   Genes: CKROP_RS06280 [WP_012731900_1] or CKROP_RS08360 [WP_012732303_1] or trxA [WP_012732657_1]

6. 3',5'-bisphosphate nucleotidase, EC 3.1.3.7
   H2O + Adenosine 3',5'-bisphosphate -> AMP + Phosphate  (cytosol)
   Genes: CKROP_RS02275 [WP_041628751_1]

7. Serine O-acetyltransferase, EC 2.3.1.30
   Acetyl-CoA + L-Serine <-> O-Acetyl-L-serine + CoA  (cytosol)
   Genes: WP_012730751.1 or epsC [WP_041628744_1]

8. Cysteine synthase, EC 2.5.1.65
   O-Acetyl-L-serine + Hydrogen sulfide -> Acetate + L-Cysteine + H+  (cytosol)
   Genes: cysK [WP_012731086_1]

9. Cysteine synthase, EC 2.5.1.47, 2.5.1.65
   O-Acetyl-L-serine + Hydrogen sulfide -> Acetate + L-Cysteine  (cytosol)
   Genes: cysK [WP_012731086_1]

10. O-acetyl-L-serine sulfhydrylase, EC 2.5.1.47
   O-Acetyl-L-serine + Thiosulfate -> Acetate + S-Sulfo-L-cysteine  (cytosol)
   Genes: cysK [WP_012731086_1]

Subsystem: Cysteine Metabolism